ArabidopsisCoreModel (emilpaulitz/PCM): lipid remodeling, cold stress (part 2 of 3)
Organism: Arabidopsis thaliana
264 reactions and 4 genes.

92. galactolipid galactosyltransferase (SFR_h29), EC 2.4.1.184
   [GL0501] MGDG(16:2(7Z,10Z)/16:3(7Z,10Z,13Z)) + [GL0501] MGDG(18:3(9Z,12Z,15Z)/16:2(7Z,10Z)), prokaryotic -> [GL0501] DGDG(18:3(9Z,12Z,15Z)/16:2(7Z,10Z)), prokaryotic + [GL0201] DG(16:2(7Z,10Z)/16:3(7Z,10Z,13Z))  (chloroplastMembrane)
   Genes: SFR2

93. galactolipid galactosyltransferase (SFR_h3), EC 2.4.1.184
   [GL0501] MGDG(16:0/16:0) + [GL0501] MGDG(18:3(9Z,12Z,15Z)/16:2(7Z,10Z)), prokaryotic -> [GL0201] DG(16:0/16:0) + [GL0501] DGDG(18:3(9Z,12Z,15Z)/16:2(7Z,10Z)), prokaryotic  (chloroplastMembrane)
   Genes: SFR2

94. galactolipid galactosyltransferase (SFR_h30), EC 2.4.1.184
   [GL0501] MGDG(16:2(7Z,10Z)/16:3(7Z,10Z,13Z)) + [GL0501] MGDG(18:3(9Z,12Z,15Z)/16:3(7Z,10Z,13Z)), prokaryotic -> [GL0501] DGDG(18:3(9Z,12Z,15Z)/16:3(7Z,10Z,13Z)), prokaryotic + [GL0201] DG(16:2(7Z,10Z)/16:3(7Z,10Z,13Z))  (chloroplastMembrane)
   Genes: SFR2

95. galactolipid galactosyltransferase (SFR_h31), EC 2.4.1.184
   [GL0501] MGDG(16:2(7Z,10Z)/16:3(7Z,10Z,13Z)) + [GL0501] MGDG(18:2(9Z,12Z)_18:3(9Z,12Z,15Z)) -> [GL0501] DGDG(16:2(7Z,10Z)/16:3(7Z,10Z,13Z)) + [GL0201] DG(18:2(9Z,12Z)_18:3(9Z,12Z,15Z))  (chloroplastMembrane)
   Genes: SFR2

96. galactolipid galactosyltransferase (SFR_h32), EC 2.4.1.184
   [GL0501] MGDG(16:2(7Z,10Z)/16:3(7Z,10Z,13Z)) + [GL0501] MGDG(18:3(9Z,12Z,15Z)/18:3(9Z,12Z,15Z)) -> [GL0501] DGDG(16:2(7Z,10Z)/16:3(7Z,10Z,13Z)) + [GL0201] DG(18:3(9Z,12Z,15Z)/18:3(9Z,12Z,15Z))  (chloroplastMembrane)
   Genes: SFR2

97. galactolipid galactosyltransferase (SFR_h33), EC 2.4.1.184
   [GL0501] MGDG(18:1(9Z)/16:0), prokaryotic + [GL0501] MGDG(18:2(9Z,12Z)_18:3(9Z,12Z,15Z)) -> [GL0201] DG(18:1(9Z)/16:0), prokaryotic + [GL0501] DGDG(18:2(9Z,12Z)_18:3(9Z,12Z,15Z))  (chloroplastMembrane)
   Genes: SFR2

98. phytyl ester synthase (PES_pg102), EC 2.3.1.-
   [FA0706] 18:1(9Z)-acp [Oleoyl-(acyl-carrier-protein)] [chloroplast] + [GL0201] DG(18:1(9Z)/16:0), prokaryotic [chloroplastMembrane] -> Acyl-carrier protein [chloroplast] + [GL0301] TG(18:1(9Z)/16:0/18:1(9Z)) [plastoglobuli]
   Genes: PES1 or PES2

99. phytyl ester synthase (PES_pg121), EC 2.3.1.-
   [GL0201] DG(18:1(9Z)/16:0), prokaryotic [chloroplastMembrane] + [FA0705] CoA 18:2(9Z,12Z) [Linoleoyl-CoA] [chloroplastMembrane] -> CoA [chloroplast] + [GL0301] TG(16:0_18:1(9Z)_18:2(9Z,12Z)) [plastoglobuli]
   Genes: PES1 or PES2

100. phytyl ester synthase (PES_pg140), EC 2.3.1.-
   [GL0201] DG(18:1(9Z)/16:0), prokaryotic [chloroplastMembrane] + [FA0705] CoA 18:3(9Z,12Z,15Z) [Linolenoyl-CoA] [chloroplastMembrane] -> CoA [chloroplast] + [GL0301] TG(16:0_18:1(9Z)_18:3(9Z,12Z,15Z)) [plastoglobuli]
   Genes: PES1 or PES2

101. phytyl ester synthase (PES_pg26), EC 2.3.1.-
   [GL0201] DG(18:1(9Z)/16:0), prokaryotic [chloroplastMembrane] + [FA0705] CoA 16:1(7Z) [cis-hexadec-7-enoyl-CoA] [chloroplastMembrane] -> CoA [chloroplast] + [GL0301] TG(16:0_16:1(7Z)_18:1(9Z)) [plastoglobuli]
   Genes: PES1 or PES2

102. phytyl ester synthase (PES_pg45), EC 2.3.1.-
   [GL0201] DG(18:1(9Z)/16:0), prokaryotic [chloroplastMembrane] + [FA0705] CoA 16:2(7Z,10Z) [(7Z,10Z)-Hexadecadienoyl-CoA] [chloroplastMembrane] -> CoA [chloroplast] + [GL0301] TG(16:0_16:2(7Z,10Z)_18:1(9Z)) [plastoglobuli]
   Genes: PES1 or PES2

103. phytyl ester synthase (PES_pg64), EC 2.3.1.-
   [GL0201] DG(18:1(9Z)/16:0), prokaryotic [chloroplastMembrane] + [FA0705] CoA 16:3(7Z,10Z,13Z) [(7Z,10Z,13Z)-Hexadecatrienoyl-CoA] [chloroplastMembrane] -> CoA [chloroplast] + [GL0301] TG(18:1(9Z)/16:0/16:3(7Z,10Z,13Z)) [plastoglobuli]
   Genes: PES1 or PES2

104. phytyl ester synthase (PES_pg7), EC 2.3.1.-
   [FA0706] 16:0-acp [Hexadecanoyl-[acyl-carrier-protein]] [chloroplast] + [GL0201] DG(18:1(9Z)/16:0), prokaryotic [chloroplastMembrane] -> Acyl-carrier protein [chloroplast] + [GL0301] TG(16:0_16:0_18:1(9Z)) [plastoglobuli]
   Genes: PES1 or PES2

105. phytyl ester synthase (PES_pg83), EC 2.3.1.-
   [FA0706] 18:0-acp [Stearoyl-(acyl-carrier-protein)] [chloroplast] + [GL0201] DG(18:1(9Z)/16:0), prokaryotic [chloroplastMembrane] -> Acyl-carrier protein [chloroplast] + [GL0301] TG(18:1(9Z)/16:0/18:0) [plastoglobuli]
   Genes: PES1 or PES2

106. galactolipid galactosyltransferase (SFR_h34), EC 2.4.1.184
   [GL0501] MGDG(18:1(9Z)/16:0), prokaryotic + [GL0501] MGDG(18:3(9Z,12Z,15Z)/18:3(9Z,12Z,15Z)) -> [GL0201] DG(18:1(9Z)/16:0), prokaryotic + [GL0501] DGDG(18:3(9Z,12Z,15Z)/18:3(9Z,12Z,15Z))  (chloroplastMembrane)
   Genes: SFR2

107. galactolipid galactosyltransferase (SFR_h35), EC 2.4.1.184
   [GL0501] MGDG(18:1(9Z)/16:0), prokaryotic + [GL0501] MGDG(18:3(9Z,12Z,15Z)/16:2(7Z,10Z)), prokaryotic -> [GL0201] DG(18:1(9Z)/16:0), prokaryotic + [GL0501] DGDG(18:3(9Z,12Z,15Z)/16:2(7Z,10Z)), prokaryotic  (chloroplastMembrane)
   Genes: SFR2

108. galactolipid galactosyltransferase (SFR_h36), EC 2.4.1.184
   [GL0501] MGDG(18:1(9Z)/16:0), prokaryotic + [GL0501] MGDG(18:3(9Z,12Z,15Z)/16:3(7Z,10Z,13Z)), prokaryotic -> [GL0201] DG(18:1(9Z)/16:0), prokaryotic + [GL0501] DGDG(18:3(9Z,12Z,15Z)/16:3(7Z,10Z,13Z)), prokaryotic  (chloroplastMembrane)
   Genes: SFR2

109. galactolipid galactosyltransferase (SFR_h37), EC 2.4.1.184
   [GL0501] MGDG(18:1(9Z)/16:1(7Z)), prokaryotic + [GL0501] MGDG(18:2(9Z,12Z)_18:3(9Z,12Z,15Z)) -> [GL0501] DGDG(18:2(9Z,12Z)_18:3(9Z,12Z,15Z)) + [GL0201] DG(18:1(9Z)/16:1(7Z)), prokaryotic  (chloroplastMembrane)
   Genes: SFR2

110. phytyl ester synthase (PES_pg103), EC 2.3.1.-
   [FA0706] 18:1(9Z)-acp [Oleoyl-(acyl-carrier-protein)] [chloroplast] + [GL0201] DG(18:1(9Z)/16:1(7Z)), prokaryotic [chloroplastMembrane] -> Acyl-carrier protein [chloroplast] + [GL0301] TG(18:1(9Z)/16:1(7Z)/18:1(9Z)) [plastoglobuli]
   Genes: PES1 or PES2

111. phytyl ester synthase (PES_pg122), EC 2.3.1.-
   [FA0705] CoA 18:2(9Z,12Z) [Linoleoyl-CoA] [chloroplastMembrane] + [GL0201] DG(18:1(9Z)/16:1(7Z)), prokaryotic [chloroplastMembrane] -> CoA [chloroplast] + [GL0301] TG(16:1(7Z)_18:1(9Z)_18:2(9Z,12Z)) [plastoglobuli]
   Genes: PES1 or PES2

112. phytyl ester synthase (PES_pg141), EC 2.3.1.-
   [FA0705] CoA 18:3(9Z,12Z,15Z) [Linolenoyl-CoA] [chloroplastMembrane] + [GL0201] DG(18:1(9Z)/16:1(7Z)), prokaryotic [chloroplastMembrane] -> CoA [chloroplast] + [GL0301] TG(18:1(9Z)/16:1(7Z)/18:3(9Z,12Z,15Z)) [plastoglobuli]
   Genes: PES1 or PES2

113. phytyl ester synthase (PES_pg27), EC 2.3.1.-
   [FA0705] CoA 16:1(7Z) [cis-hexadec-7-enoyl-CoA] [chloroplastMembrane] + [GL0201] DG(18:1(9Z)/16:1(7Z)), prokaryotic [chloroplastMembrane] -> CoA [chloroplast] + [GL0301] TG(16:1(7Z)_16:1(7Z)_18:1(9Z)) [plastoglobuli]
   Genes: PES1 or PES2

114. phytyl ester synthase (PES_pg46), EC 2.3.1.-
   [FA0705] CoA 16:2(7Z,10Z) [(7Z,10Z)-Hexadecadienoyl-CoA] [chloroplastMembrane] + [GL0201] DG(18:1(9Z)/16:1(7Z)), prokaryotic [chloroplastMembrane] -> CoA [chloroplast] + [GL0301] TG(16:1(7Z)_16:2(7Z,10Z)_18:1(9Z)) [plastoglobuli]
   Genes: PES1 or PES2

115. phytyl ester synthase (PES_pg65), EC 2.3.1.-
   [FA0705] CoA 16:3(7Z,10Z,13Z) [(7Z,10Z,13Z)-Hexadecatrienoyl-CoA] [chloroplastMembrane] + [GL0201] DG(18:1(9Z)/16:1(7Z)), prokaryotic [chloroplastMembrane] -> CoA [chloroplast] + [GL0301] TG(18:1(9Z)/16:1(7Z)/16:3(7Z,10Z,13Z)) [plastoglobuli]
   Genes: PES1 or PES2

116. phytyl ester synthase (PES_pg8), EC 2.3.1.-
   [FA0706] 16:0-acp [Hexadecanoyl-[acyl-carrier-protein]] [chloroplast] + [GL0201] DG(18:1(9Z)/16:1(7Z)), prokaryotic [chloroplastMembrane] -> Acyl-carrier protein [chloroplast] + [GL0301] TG(16:0_16:1(7Z)_18:1(9Z)) [plastoglobuli]
   Genes: PES1 or PES2

117. phytyl ester synthase (PES_pg84), EC 2.3.1.-
   [FA0706] 18:0-acp [Stearoyl-(acyl-carrier-protein)] [chloroplast] + [GL0201] DG(18:1(9Z)/16:1(7Z)), prokaryotic [chloroplastMembrane] -> Acyl-carrier protein [chloroplast] + [GL0301] TG(18:1(9Z)/16:1(7Z)/18:0) [plastoglobuli]
   Genes: PES1 or PES2

118. galactolipid galactosyltransferase (SFR_h38), EC 2.4.1.184
   [GL0501] MGDG(18:1(9Z)/16:1(7Z)), prokaryotic + [GL0501] MGDG(18:3(9Z,12Z,15Z)/18:3(9Z,12Z,15Z)) -> [GL0501] DGDG(18:3(9Z,12Z,15Z)/18:3(9Z,12Z,15Z)) + [GL0201] DG(18:1(9Z)/16:1(7Z)), prokaryotic  (chloroplastMembrane)
   Genes: SFR2

119. galactolipid galactosyltransferase (SFR_h39), EC 2.4.1.184
   [GL0501] MGDG(18:1(9Z)/16:1(7Z)), prokaryotic + [GL0501] MGDG(18:3(9Z,12Z,15Z)/16:2(7Z,10Z)), prokaryotic -> [GL0501] DGDG(18:3(9Z,12Z,15Z)/16:2(7Z,10Z)), prokaryotic + [GL0201] DG(18:1(9Z)/16:1(7Z)), prokaryotic  (chloroplastMembrane)
   Genes: SFR2

120. galactolipid galactosyltransferase (SFR_h4), EC 2.4.1.184
   [GL0501] MGDG(16:0/16:0) + [GL0501] MGDG(18:3(9Z,12Z,15Z)/16:3(7Z,10Z,13Z)), prokaryotic -> [GL0201] DG(16:0/16:0) + [GL0501] DGDG(18:3(9Z,12Z,15Z)/16:3(7Z,10Z,13Z)), prokaryotic  (chloroplastMembrane)
   Genes: SFR2

121. galactolipid galactosyltransferase (SFR_h40), EC 2.4.1.184
   [GL0501] MGDG(18:1(9Z)/16:1(7Z)), prokaryotic + [GL0501] MGDG(18:3(9Z,12Z,15Z)/16:3(7Z,10Z,13Z)), prokaryotic -> [GL0501] DGDG(18:3(9Z,12Z,15Z)/16:3(7Z,10Z,13Z)), prokaryotic + [GL0201] DG(18:1(9Z)/16:1(7Z)), prokaryotic  (chloroplastMembrane)
   Genes: SFR2

122. galactolipid galactosyltransferase (SFR_h41), EC 2.4.1.184
   [GL0501] MGDG(16:0/18:2(9Z,12Z)), eukaryotic + [GL0501] MGDG(18:2(9Z,12Z)_18:3(9Z,12Z,15Z)) -> [GL0201] DG(16:0/18:2(9Z,12Z)), eukaryotic + [GL0501] DGDG(18:2(9Z,12Z)_18:3(9Z,12Z,15Z))  (chloroplastMembrane)
   Genes: SFR2

123. galactolipid galactosyltransferase (SFR_h42), EC 2.4.1.184
   [GL0501] MGDG(16:0/18:2(9Z,12Z)), eukaryotic + [GL0501] MGDG(18:3(9Z,12Z,15Z)/18:3(9Z,12Z,15Z)) -> [GL0201] DG(16:0/18:2(9Z,12Z)), eukaryotic + [GL0501] DGDG(18:3(9Z,12Z,15Z)/18:3(9Z,12Z,15Z))  (chloroplastMembrane)
   Genes: SFR2

124. galactolipid galactosyltransferase (SFR_h43), EC 2.4.1.184
   [GL0501] MGDG(18:3(9Z,12Z,15Z)/16:2(7Z,10Z)), prokaryotic + [GL0501] MGDG(16:0/18:2(9Z,12Z)), eukaryotic -> [GL0201] DG(16:0/18:2(9Z,12Z)), eukaryotic + [GL0501] DGDG(18:3(9Z,12Z,15Z)/16:2(7Z,10Z)), prokaryotic  (chloroplastMembrane)
   Genes: SFR2

125. galactolipid galactosyltransferase (SFR_h44), EC 2.4.1.184
   [GL0501] MGDG(18:3(9Z,12Z,15Z)/16:3(7Z,10Z,13Z)), prokaryotic + [GL0501] MGDG(16:0/18:2(9Z,12Z)), eukaryotic -> [GL0201] DG(16:0/18:2(9Z,12Z)), eukaryotic + [GL0501] DGDG(18:3(9Z,12Z,15Z)/16:3(7Z,10Z,13Z)), prokaryotic  (chloroplastMembrane)
   Genes: SFR2

126. galactolipid galactosyltransferase (SFR_h45), EC 2.4.1.184
   [GL0501] MGDG(16:0/18:2(9Z,12Z)), eukaryotic + [GL0501] MGDG(18:2(9Z,12Z)_18:3(9Z,12Z,15Z)) -> [GL0501] DGDG(16:0/18:2(9Z,12Z)), eukaryotic + [GL0201] DG(18:2(9Z,12Z)_18:3(9Z,12Z,15Z))  (chloroplastMembrane)
   Genes: SFR2

127. galactolipid galactosyltransferase (SFR_h46), EC 2.4.1.184
   [GL0501] MGDG(16:0/18:2(9Z,12Z)), eukaryotic + [GL0501] MGDG(18:3(9Z,12Z,15Z)/18:3(9Z,12Z,15Z)) -> [GL0501] DGDG(16:0/18:2(9Z,12Z)), eukaryotic + [GL0201] DG(18:3(9Z,12Z,15Z)/18:3(9Z,12Z,15Z))  (chloroplastMembrane)
   Genes: SFR2

128. galactolipid galactosyltransferase (SFR_h47), EC 2.4.1.184
   [GL0501] MGDG(18:2(9Z,12Z)/16:1(7Z)), prokaryotic + [GL0501] MGDG(18:2(9Z,12Z)_18:3(9Z,12Z,15Z)) -> [GL0501] DGDG(18:2(9Z,12Z)_18:3(9Z,12Z,15Z)) + [GL0201] DG(18:2(9Z,12Z)/16:1(7Z)), prokaryotic  (chloroplastMembrane)
   Genes: SFR2

129. phytyl ester synthase (PES_pg106), EC 2.3.1.-
   [FA0706] 18:1(9Z)-acp [Oleoyl-(acyl-carrier-protein)] [chloroplast] + [GL0201] DG(18:2(9Z,12Z)/16:1(7Z)), prokaryotic [chloroplastMembrane] -> Acyl-carrier protein [chloroplast] + [GL0301] TG(16:1(7Z)_18:1(9Z)_18:2(9Z,12Z)) [plastoglobuli]
   Genes: PES1 or PES2

130. phytyl ester synthase (PES_pg11), EC 2.3.1.-
   [FA0706] 16:0-acp [Hexadecanoyl-[acyl-carrier-protein]] [chloroplast] + [GL0201] DG(18:2(9Z,12Z)/16:1(7Z)), prokaryotic [chloroplastMembrane] -> Acyl-carrier protein [chloroplast] + [GL0301] TG(16:0_16:1(7Z)_18:2(9Z,12Z)) [plastoglobuli]
   Genes: PES1 or PES2

131. phytyl ester synthase (PES_pg125), EC 2.3.1.-
   [FA0705] CoA 18:2(9Z,12Z) [Linoleoyl-CoA] [chloroplastMembrane] + [GL0201] DG(18:2(9Z,12Z)/16:1(7Z)), prokaryotic [chloroplastMembrane] -> CoA [chloroplast] + [GL0301] TG(16:1(7Z)_18:2(9Z,12Z)_18:2(9Z,12Z)) [plastoglobuli]
   Genes: PES1 or PES2

132. phytyl ester synthase (PES_pg144), EC 2.3.1.-
   [FA0705] CoA 18:3(9Z,12Z,15Z) [Linolenoyl-CoA] [chloroplastMembrane] + [GL0201] DG(18:2(9Z,12Z)/16:1(7Z)), prokaryotic [chloroplastMembrane] -> CoA [chloroplast] + [GL0301] TG(16:1(7Z)_18:2(9Z,12Z)_18:3(9Z,12Z,15Z)) [plastoglobuli]
   Genes: PES1 or PES2

133. phytyl ester synthase (PES_pg30), EC 2.3.1.-
   [FA0705] CoA 16:1(7Z) [cis-hexadec-7-enoyl-CoA] [chloroplastMembrane] + [GL0201] DG(18:2(9Z,12Z)/16:1(7Z)), prokaryotic [chloroplastMembrane] -> CoA [chloroplast] + [GL0301] TG(16:1(7Z)_16:1(7Z)_18:2(9Z,12Z)) [plastoglobuli]
   Genes: PES1 or PES2

134. phytyl ester synthase (PES_pg49), EC 2.3.1.-
   [FA0705] CoA 16:2(7Z,10Z) [(7Z,10Z)-Hexadecadienoyl-CoA] [chloroplastMembrane] + [GL0201] DG(18:2(9Z,12Z)/16:1(7Z)), prokaryotic [chloroplastMembrane] -> CoA [chloroplast] + [GL0301] TG(16:1(7Z)_16:2(7Z,10Z)_18:2(9Z,12Z)) [plastoglobuli]
   Genes: PES1 or PES2

135. phytyl ester synthase (PES_pg68), EC 2.3.1.-
   [FA0705] CoA 16:3(7Z,10Z,13Z) [(7Z,10Z,13Z)-Hexadecatrienoyl-CoA] [chloroplastMembrane] + [GL0201] DG(18:2(9Z,12Z)/16:1(7Z)), prokaryotic [chloroplastMembrane] -> CoA [chloroplast] + [GL0301] TG(16:1(7Z)_16:3(7Z,10Z,13Z)_18:2(9Z,12Z)) [plastoglobuli]
   Genes: PES1 or PES2

136. phytyl ester synthase (PES_pg87), EC 2.3.1.-
   [FA0706] 18:0-acp [Stearoyl-(acyl-carrier-protein)] [chloroplast] + [GL0201] DG(18:2(9Z,12Z)/16:1(7Z)), prokaryotic [chloroplastMembrane] -> Acyl-carrier protein [chloroplast] + [GL0301] TG(18:2(9Z,12Z)/16:1(7Z)/18:0) [plastoglobuli]
   Genes: PES1 or PES2

137. galactolipid galactosyltransferase (SFR_h48), EC 2.4.1.184
   [GL0501] MGDG(18:2(9Z,12Z)/16:1(7Z)), prokaryotic + [GL0501] MGDG(18:3(9Z,12Z,15Z)/18:3(9Z,12Z,15Z)) -> [GL0501] DGDG(18:3(9Z,12Z,15Z)/18:3(9Z,12Z,15Z)) + [GL0201] DG(18:2(9Z,12Z)/16:1(7Z)), prokaryotic  (chloroplastMembrane)
   Genes: SFR2

138. galactolipid galactosyltransferase (SFR_h49), EC 2.4.1.184
   [GL0501] MGDG(18:2(9Z,12Z)/16:1(7Z)), prokaryotic + [GL0501] MGDG(18:3(9Z,12Z,15Z)/16:2(7Z,10Z)), prokaryotic -> [GL0501] DGDG(18:3(9Z,12Z,15Z)/16:2(7Z,10Z)), prokaryotic + [GL0201] DG(18:2(9Z,12Z)/16:1(7Z)), prokaryotic  (chloroplastMembrane)
   Genes: SFR2

139. galactolipid galactosyltransferase (SFR_h5), EC 2.4.1.184
   [GL0501] MGDG(16:0/16:1(7Z)) + [GL0501] MGDG(18:2(9Z,12Z)_18:3(9Z,12Z,15Z)) -> [GL0501] DGDG(18:2(9Z,12Z)_18:3(9Z,12Z,15Z)) + [GL0201] DG(16:1(7Z)_16:0)  (chloroplastMembrane)
   Genes: SFR2

140. phytyl ester synthase (PES_pg116), EC 2.3.1.-
   [FA0705] CoA 18:2(9Z,12Z) [Linoleoyl-CoA] [chloroplastMembrane] + [GL0201] DG(16:1(7Z)_16:0) [chloroplastMembrane] -> CoA [chloroplast] + [GL0301] TG(16:0_16:1(7Z)_18:2(9Z,12Z)) [plastoglobuli]
   Genes: PES1 or PES2

141. phytyl ester synthase (PES_pg135), EC 2.3.1.-
   [FA0705] CoA 18:3(9Z,12Z,15Z) [Linolenoyl-CoA] [chloroplastMembrane] + [GL0201] DG(16:1(7Z)_16:0) [chloroplastMembrane] -> CoA [chloroplast] + [GL0301] TG(16:0_16:1(7Z)_18:3(9Z,12Z,15Z)) [plastoglobuli]
   Genes: PES1 or PES2

142. phytyl ester synthase (PES_pg2), EC 2.3.1.-
   [FA0706] 16:0-acp [Hexadecanoyl-[acyl-carrier-protein]] [chloroplast] + [GL0201] DG(16:1(7Z)_16:0) [chloroplastMembrane] -> Acyl-carrier protein [chloroplast] + [GL0301] TG(16:0_16:0_16:1(7Z)) [plastoglobuli]
   Genes: PES1 or PES2

143. phytyl ester synthase (PES_pg21), EC 2.3.1.-
   [FA0705] CoA 16:1(7Z) [cis-hexadec-7-enoyl-CoA] [chloroplastMembrane] + [GL0201] DG(16:1(7Z)_16:0) [chloroplastMembrane] -> CoA [chloroplast] + [GL0301] TG(16:0_16:1(7Z)_16:1(7Z)) [plastoglobuli]
   Genes: PES1 or PES2

144. phytyl ester synthase (PES_pg40), EC 2.3.1.-
   [FA0705] CoA 16:2(7Z,10Z) [(7Z,10Z)-Hexadecadienoyl-CoA] [chloroplastMembrane] + [GL0201] DG(16:1(7Z)_16:0) [chloroplastMembrane] -> CoA [chloroplast] + [GL0301] TG(16:0_16:1(7Z)_16:2(7Z,10Z)) [plastoglobuli]
   Genes: PES1 or PES2

145. phytyl ester synthase (PES_pg59), EC 2.3.1.-
   [FA0705] CoA 16:3(7Z,10Z,13Z) [(7Z,10Z,13Z)-Hexadecatrienoyl-CoA] [chloroplastMembrane] + [GL0201] DG(16:1(7Z)_16:0) [chloroplastMembrane] -> CoA [chloroplast] + [GL0301] TG(16:1(7Z)/16:0/16:3(7Z,10Z,13Z)) [plastoglobuli]
   Genes: PES1 or PES2

146. phytyl ester synthase (PES_pg78), EC 2.3.1.-
   [FA0706] 18:0-acp [Stearoyl-(acyl-carrier-protein)] [chloroplast] + [GL0201] DG(16:1(7Z)_16:0) [chloroplastMembrane] -> Acyl-carrier protein [chloroplast] + [GL0301] TG(16:1(7Z)/16:0/18:0) [plastoglobuli]
   Genes: PES1 or PES2

147. phytyl ester synthase (PES_pg97), EC 2.3.1.-
   [FA0706] 18:1(9Z)-acp [Oleoyl-(acyl-carrier-protein)] [chloroplast] + [GL0201] DG(16:1(7Z)_16:0) [chloroplastMembrane] -> Acyl-carrier protein [chloroplast] + [GL0301] TG(16:0_16:1(7Z)_18:1(9Z)) [plastoglobuli]
   Genes: PES1 or PES2

148. galactolipid galactosyltransferase (SFR_h50), EC 2.4.1.184
   [GL0501] MGDG(18:2(9Z,12Z)/16:1(7Z)), prokaryotic + [GL0501] MGDG(18:3(9Z,12Z,15Z)/16:3(7Z,10Z,13Z)), prokaryotic -> [GL0501] DGDG(18:3(9Z,12Z,15Z)/16:3(7Z,10Z,13Z)), prokaryotic + [GL0201] DG(18:2(9Z,12Z)/16:1(7Z)), prokaryotic  (chloroplastMembrane)
   Genes: SFR2

149. galactolipid galactosyltransferase (SFR_h51), EC 2.4.1.184
   [GL0501] MGDG(18:2(9Z,12Z)/16:1(7Z)), prokaryotic + [GL0501] MGDG(18:2(9Z,12Z)_18:3(9Z,12Z,15Z)) -> [GL0501] DGDG(18:2(9Z,12Z)/16:1(7Z)), prokaryotic + [GL0201] DG(18:2(9Z,12Z)_18:3(9Z,12Z,15Z))  (chloroplastMembrane)
   Genes: SFR2

150. galactolipid galactosyltransferase (SFR_h52), EC 2.4.1.184
   [GL0501] MGDG(18:2(9Z,12Z)/16:1(7Z)), prokaryotic + [GL0501] MGDG(18:3(9Z,12Z,15Z)/18:3(9Z,12Z,15Z)) -> [GL0501] DGDG(18:2(9Z,12Z)/16:1(7Z)), prokaryotic + [GL0201] DG(18:3(9Z,12Z,15Z)/18:3(9Z,12Z,15Z))  (chloroplastMembrane)
   Genes: SFR2

151. galactolipid galactosyltransferase (SFR_h53), EC 2.4.1.184
   [GL0501] MGDG(16:0/18:3(9Z,12Z,15Z)), eukaryotic + [GL0501] MGDG(18:2(9Z,12Z)_18:3(9Z,12Z,15Z)) -> [GL0501] DGDG(18:2(9Z,12Z)_18:3(9Z,12Z,15Z)) + [GL0201] DG(16:0/18:3(9Z,12Z,15Z)), eukaryotic  (chloroplastMembrane)
   Genes: SFR2

152. phytyl ester synthase (PES_pg104), EC 2.3.1.-
   [FA0706] 18:1(9Z)-acp [Oleoyl-(acyl-carrier-protein)] [chloroplast] + [GL0201] DG(16:0/18:3(9Z,12Z,15Z)), eukaryotic [chloroplastMembrane] -> Acyl-carrier protein [chloroplast] + [GL0301] TG(16:0_18:1(9Z)_18:3(9Z,12Z,15Z)) [plastoglobuli]
   Genes: PES1 or PES2

153. phytyl ester synthase (PES_pg123), EC 2.3.1.-
   [FA0705] CoA 18:2(9Z,12Z) [Linoleoyl-CoA] [chloroplastMembrane] + [GL0201] DG(16:0/18:3(9Z,12Z,15Z)), eukaryotic [chloroplastMembrane] -> CoA [chloroplast] + [GL0301] TG(16:0_18:2(9Z,12Z)_18:3(9Z,12Z,15Z)) [plastoglobuli]
   Genes: PES1 or PES2

154. phytyl ester synthase (PES_pg142), EC 2.3.1.-
   [FA0705] CoA 18:3(9Z,12Z,15Z) [Linolenoyl-CoA] [chloroplastMembrane] + [GL0201] DG(16:0/18:3(9Z,12Z,15Z)), eukaryotic [chloroplastMembrane] -> CoA [chloroplast] + [GL0301] TG(16:0_18:3(9Z,12Z,15Z)_18:3(9Z,12Z,15Z)) [plastoglobuli]
   Genes: PES1 or PES2

155. phytyl ester synthase (PES_pg28), EC 2.3.1.-
   [FA0705] CoA 16:1(7Z) [cis-hexadec-7-enoyl-CoA] [chloroplastMembrane] + [GL0201] DG(16:0/18:3(9Z,12Z,15Z)), eukaryotic [chloroplastMembrane] -> CoA [chloroplast] + [GL0301] TG(16:0_16:1(7Z)_18:3(9Z,12Z,15Z)) [plastoglobuli]
   Genes: PES1 or PES2

156. phytyl ester synthase (PES_pg47), EC 2.3.1.-
   [FA0705] CoA 16:2(7Z,10Z) [(7Z,10Z)-Hexadecadienoyl-CoA] [chloroplastMembrane] + [GL0201] DG(16:0/18:3(9Z,12Z,15Z)), eukaryotic [chloroplastMembrane] -> CoA [chloroplast] + [GL0301] TG(16:0_16:2(7Z,10Z)_18:3(9Z,12Z,15Z)) [plastoglobuli]
   Genes: PES1 or PES2

157. phytyl ester synthase (PES_pg66), EC 2.3.1.-
   [FA0705] CoA 16:3(7Z,10Z,13Z) [(7Z,10Z,13Z)-Hexadecatrienoyl-CoA] [chloroplastMembrane] + [GL0201] DG(16:0/18:3(9Z,12Z,15Z)), eukaryotic [chloroplastMembrane] -> CoA [chloroplast] + [GL0301] TG(16:0_16:3(7Z,10Z,13Z)_18:3(9Z,12Z,15Z)) [plastoglobuli]
   Genes: PES1 or PES2

158. phytyl ester synthase (PES_pg85), EC 2.3.1.-
   [FA0706] 18:0-acp [Stearoyl-(acyl-carrier-protein)] [chloroplast] + [GL0201] DG(16:0/18:3(9Z,12Z,15Z)), eukaryotic [chloroplastMembrane] -> Acyl-carrier protein [chloroplast] + [GL0301] TG(16:0/18:3(9Z,12Z,15Z)/18:0) [plastoglobuli]
   Genes: PES1 or PES2

159. phytyl ester synthase (PES_pg9), EC 2.3.1.-
   [FA0706] 16:0-acp [Hexadecanoyl-[acyl-carrier-protein]] [chloroplast] + [GL0201] DG(16:0/18:3(9Z,12Z,15Z)), eukaryotic [chloroplastMembrane] -> Acyl-carrier protein [chloroplast] + [GL0301] TG(16:0_16:0_18:3(9Z,12Z,15Z)) [plastoglobuli]
   Genes: PES1 or PES2

160. galactolipid galactosyltransferase (SFR_h54), EC 2.4.1.184
   [GL0501] MGDG(16:0/18:3(9Z,12Z,15Z)), eukaryotic + [GL0501] MGDG(18:3(9Z,12Z,15Z)/18:3(9Z,12Z,15Z)) -> [GL0501] DGDG(18:3(9Z,12Z,15Z)/18:3(9Z,12Z,15Z)) + [GL0201] DG(16:0/18:3(9Z,12Z,15Z)), eukaryotic  (chloroplastMembrane)
   Genes: SFR2

161. galactolipid galactosyltransferase (SFR_h55), EC 2.4.1.184
   [GL0501] MGDG(18:3(9Z,12Z,15Z)/16:2(7Z,10Z)), prokaryotic + [GL0501] MGDG(16:0/18:3(9Z,12Z,15Z)), eukaryotic -> [GL0501] DGDG(18:3(9Z,12Z,15Z)/16:2(7Z,10Z)), prokaryotic + [GL0201] DG(16:0/18:3(9Z,12Z,15Z)), eukaryotic  (chloroplastMembrane)
   Genes: SFR2

162. galactolipid galactosyltransferase (SFR_h56), EC 2.4.1.184
   [GL0501] MGDG(18:3(9Z,12Z,15Z)/16:3(7Z,10Z,13Z)), prokaryotic + [GL0501] MGDG(16:0/18:3(9Z,12Z,15Z)), eukaryotic -> [GL0501] DGDG(18:3(9Z,12Z,15Z)/16:3(7Z,10Z,13Z)), prokaryotic + [GL0201] DG(16:0/18:3(9Z,12Z,15Z)), eukaryotic  (chloroplastMembrane)
   Genes: SFR2

163. galactolipid galactosyltransferase (SFR_h57), EC 2.4.1.184
   [GL0501] MGDG(18:1(9Z)/16:2(7Z,10Z)), prokaryotic + [GL0501] MGDG(18:2(9Z,12Z)_18:3(9Z,12Z,15Z)) -> [GL0501] DGDG(18:2(9Z,12Z)_18:3(9Z,12Z,15Z)) + [GL0201] DG(18:1(9Z)/16:2(7Z,10Z)), prokaryotic  (chloroplastMembrane)
   Genes: SFR2

164. phytyl ester synthase (PES_pg10), EC 2.3.1.-
   [FA0706] 16:0-acp [Hexadecanoyl-[acyl-carrier-protein]] [chloroplast] + [GL0201] DG(18:1(9Z)/16:2(7Z,10Z)), prokaryotic [chloroplastMembrane] -> Acyl-carrier protein [chloroplast] + [GL0301] TG(16:0_16:2(7Z,10Z)_18:1(9Z)) [plastoglobuli]
   Genes: PES1 or PES2

165. phytyl ester synthase (PES_pg105), EC 2.3.1.-
   [FA0706] 18:1(9Z)-acp [Oleoyl-(acyl-carrier-protein)] [chloroplast] + [GL0201] DG(18:1(9Z)/16:2(7Z,10Z)), prokaryotic [chloroplastMembrane] -> Acyl-carrier protein [chloroplast] + [GL0301] TG(18:1(9Z)/16:2(7Z,10Z)/18:1(9Z)) [plastoglobuli]
   Genes: PES1 or PES2

166. phytyl ester synthase (PES_pg124), EC 2.3.1.-
   [FA0705] CoA 18:2(9Z,12Z) [Linoleoyl-CoA] [chloroplastMembrane] + [GL0201] DG(18:1(9Z)/16:2(7Z,10Z)), prokaryotic [chloroplastMembrane] -> CoA [chloroplast] + [GL0301] TG(16:2(7Z,10Z)_18:1(9Z)_18:2(9Z,12Z)) [plastoglobuli]
   Genes: PES1 or PES2

167. phytyl ester synthase (PES_pg143), EC 2.3.1.-
   [FA0705] CoA 18:3(9Z,12Z,15Z) [Linolenoyl-CoA] [chloroplastMembrane] + [GL0201] DG(18:1(9Z)/16:2(7Z,10Z)), prokaryotic [chloroplastMembrane] -> CoA [chloroplast] + [GL0301] TG(16:2(7Z,10Z)_18:1(9Z)_18:3(9Z,12Z,15Z)) [plastoglobuli]
   Genes: PES1 or PES2

168. phytyl ester synthase (PES_pg29), EC 2.3.1.-
   [FA0705] CoA 16:1(7Z) [cis-hexadec-7-enoyl-CoA] [chloroplastMembrane] + [GL0201] DG(18:1(9Z)/16:2(7Z,10Z)), prokaryotic [chloroplastMembrane] -> CoA [chloroplast] + [GL0301] TG(16:1(7Z)_16:2(7Z,10Z)_18:1(9Z)) [plastoglobuli]
   Genes: PES1 or PES2

169. phytyl ester synthase (PES_pg48), EC 2.3.1.-
   [FA0705] CoA 16:2(7Z,10Z) [(7Z,10Z)-Hexadecadienoyl-CoA] [chloroplastMembrane] + [GL0201] DG(18:1(9Z)/16:2(7Z,10Z)), prokaryotic [chloroplastMembrane] -> CoA [chloroplast] + [GL0301] TG(16:2(7Z,10Z)_16:2(7Z,10Z)_18:1(9Z)) [plastoglobuli]
   Genes: PES1 or PES2

170. phytyl ester synthase (PES_pg67), EC 2.3.1.-
   [FA0705] CoA 16:3(7Z,10Z,13Z) [(7Z,10Z,13Z)-Hexadecatrienoyl-CoA] [chloroplastMembrane] + [GL0201] DG(18:1(9Z)/16:2(7Z,10Z)), prokaryotic [chloroplastMembrane] -> CoA [chloroplast] + [GL0301] TG(16:2(7Z,10Z)_16:3(7Z,10Z,13Z)_18:1(9Z)) [plastoglobuli]
   Genes: PES1 or PES2

171. phytyl ester synthase (PES_pg86), EC 2.3.1.-
   [FA0706] 18:0-acp [Stearoyl-(acyl-carrier-protein)] [chloroplast] + [GL0201] DG(18:1(9Z)/16:2(7Z,10Z)), prokaryotic [chloroplastMembrane] -> Acyl-carrier protein [chloroplast] + [GL0301] TG(18:1(9Z)/16:2(7Z,10Z)/18:0) [plastoglobuli]
   Genes: PES1 or PES2

172. galactolipid galactosyltransferase (SFR_h58), EC 2.4.1.184
   [GL0501] MGDG(18:1(9Z)/16:2(7Z,10Z)), prokaryotic + [GL0501] MGDG(18:3(9Z,12Z,15Z)/18:3(9Z,12Z,15Z)) -> [GL0501] DGDG(18:3(9Z,12Z,15Z)/18:3(9Z,12Z,15Z)) + [GL0201] DG(18:1(9Z)/16:2(7Z,10Z)), prokaryotic  (chloroplastMembrane)
   Genes: SFR2

173. galactolipid galactosyltransferase (SFR_h59), EC 2.4.1.184
   [GL0501] MGDG(18:1(9Z)/16:2(7Z,10Z)), prokaryotic + [GL0501] MGDG(18:3(9Z,12Z,15Z)/16:2(7Z,10Z)), prokaryotic -> [GL0501] DGDG(18:3(9Z,12Z,15Z)/16:2(7Z,10Z)), prokaryotic + [GL0201] DG(18:1(9Z)/16:2(7Z,10Z)), prokaryotic  (chloroplastMembrane)
   Genes: SFR2

174. galactolipid galactosyltransferase (SFR_h6), EC 2.4.1.184
   [GL0501] MGDG(16:0/16:1(7Z)) + [GL0501] MGDG(18:3(9Z,12Z,15Z)/18:3(9Z,12Z,15Z)) -> [GL0501] DGDG(18:3(9Z,12Z,15Z)/18:3(9Z,12Z,15Z)) + [GL0201] DG(16:1(7Z)_16:0)  (chloroplastMembrane)
   Genes: SFR2

175. galactolipid galactosyltransferase (SFR_h60), EC 2.4.1.184
   [GL0501] MGDG(18:1(9Z)/16:2(7Z,10Z)), prokaryotic + [GL0501] MGDG(18:3(9Z,12Z,15Z)/16:3(7Z,10Z,13Z)), prokaryotic -> [GL0501] DGDG(18:3(9Z,12Z,15Z)/16:3(7Z,10Z,13Z)), prokaryotic + [GL0201] DG(18:1(9Z)/16:2(7Z,10Z)), prokaryotic  (chloroplastMembrane)
   Genes: SFR2

176. galactolipid galactosyltransferase (SFR_h61), EC 2.4.1.184
   [GL0501] MGDG(18:1(9Z)/16:2(7Z,10Z)), prokaryotic + [GL0501] MGDG(18:2(9Z,12Z)_18:3(9Z,12Z,15Z)) -> [GL0501] DGDG(18:1(9Z)/16:2(7Z,10Z)), prokaryotic + [GL0201] DG(18:2(9Z,12Z)_18:3(9Z,12Z,15Z))  (chloroplastMembrane)
   Genes: SFR2

177. galactolipid galactosyltransferase (SFR_h62), EC 2.4.1.184
   [GL0501] MGDG(18:1(9Z)/16:2(7Z,10Z)), prokaryotic + [GL0501] MGDG(18:3(9Z,12Z,15Z)/18:3(9Z,12Z,15Z)) -> [GL0501] DGDG(18:1(9Z)/16:2(7Z,10Z)), prokaryotic + [GL0201] DG(18:3(9Z,12Z,15Z)/18:3(9Z,12Z,15Z))  (chloroplastMembrane)
   Genes: SFR2

178. galactolipid galactosyltransferase (SFR_h63), EC 2.4.1.184
   [GL0501] MGDG(18:2(9Z,12Z)/16:2(7Z,10Z)), prokaryotic + [GL0501] MGDG(18:2(9Z,12Z)_18:3(9Z,12Z,15Z)) -> [GL0501] DGDG(18:2(9Z,12Z)_18:3(9Z,12Z,15Z)) + [GL0201] DG(18:2(9Z,12Z)/16:2(7Z,10Z)), prokaryotic  (chloroplastMembrane)
   Genes: SFR2

179. phytyl ester synthase (PES_pg107), EC 2.3.1.-
   [FA0706] 18:1(9Z)-acp [Oleoyl-(acyl-carrier-protein)] [chloroplast] + [GL0201] DG(18:2(9Z,12Z)/16:2(7Z,10Z)), prokaryotic [chloroplastMembrane] -> Acyl-carrier protein [chloroplast] + [GL0301] TG(16:2(7Z,10Z)_18:1(9Z)_18:2(9Z,12Z)) [plastoglobuli]
   Genes: PES1 or PES2

180. phytyl ester synthase (PES_pg12), EC 2.3.1.-
   [FA0706] 16:0-acp [Hexadecanoyl-[acyl-carrier-protein]] [chloroplast] + [GL0201] DG(18:2(9Z,12Z)/16:2(7Z,10Z)), prokaryotic [chloroplastMembrane] -> Acyl-carrier protein [chloroplast] + [GL0301] TG(18:2(9Z,12Z)/16:2(7Z,10Z)/16:0) [plastoglobuli]
   Genes: PES1 or PES2